Beta-alanine metabolism in Staphylococcus aureus M0210
Subsystem of AGORA2 Staphylococcus aureus M0210, a genome-scale metabolic model of Staphylococcus aureus M0210, version 2.01. It holds 4 reactions and 3 genes.

1. Aminobutyraldehyde Dehydrogenase (ABUTD), EC 1.2.1.-, 1.2.1.19, 1.2.1.3
   4-Aminobutanal + Water + Nicotinamide adenine dinucleotide => 4-Aminobutanoate + 2 proton + Nicotinamide adenine dinucleotide - reduced  (cytosol)
   Genes: B954_RS09360 or B954_RS08455

2. 4-Aminobutyraldehyde:nad[c]+ oxidoreductase (ABUTR), EC 1.2.1.3
   4-Aminobutanal + Water + Nicotinamide adenine dinucleotide phosphate <=> 4-Aminobutanoate + 2 proton + Nicotinamide adenine dinucleotide phosphate - reduced  (cytosol)
   Genes: B954_RS09360 or B954_RS08455

3. Aspartate 1-Decarboxylase (ASP1DC), EC 4.1.1.11, 4.1.1.15
   L-aspartate + proton => beta-alanine + Carbon dioxide  (cytosol)
   Genes: 1224921.3.1499.peg

4. Beta-Aminopropion Aldehyde:NAD+ Oxidoreductase (BAMPPALDOX)
   beta-Aminopropion aldehyde + Water + Nicotinamide adenine dinucleotide => beta-alanine + 2 proton + Nicotinamide adenine dinucleotide - reduced  (cytosol)
   Genes: B954_RS09360 or B954_RS08455

Genes: B954_RS09360, B954_RS08455, 1224921.3.1499.peg